16bestgem Thalassiosira pseudonana: glyoxylate assimilation
Organism: Thalassiosira pseudonana
4 reactions and 26 genes.

1. 3-hydroxypropionate dehydrogenase (NADP+)
   3-oxopropanoate + NADPH + H+ -> 3-hydroxypropanoate + NADP+  (cytosol)
   Genes: THAPSDRAFT_17695

2. alpha carbonic anhydrase of nostoc-like protein
   H+ + hydrogencarbonate <-> CO2 + H2O  (cytosol)
   Genes: (THAPSDRAFT_8968) or (THAPSDRAFT_31215 and THAPSDRAFT_5284) or (THAPSDRAFT_22596) or (THAPSDRAFT_22257 and THAPSDRAFT_22391 and THAPSDRAFT_262009 and THAPSDRAFT_262006)

3. biotin carboxylase
   hydrogencarbonate + a [biotin carboxyl-carrier-protein dimer]-N6-biotinyl-L-lysine + ATP -> H+ + phosphate + a [carboxyl-carrier protein dimer]-N6-carboxybiotinyl-L-lysine + ADP  (cytosol)
   Genes: (THAPSDRAFT_264728) or (THAPS_38171 and THAPSDRAFT_34594) or (THAPS_6770) or (THAPSDRAFT_14727) or (THAPSDRAFT_12234) or (THAPSDRAFT_12234 and THAPS_6770) or (THAPSDRAFT_263480) or (THAPSDRAFT_11075 and THAPSDRAFT_269908 and THAPSDRAFT_11076)

4. beta subunit acetyl/propionyl-CoA carboxylase
   acetyl-CoA + a [carboxyl-carrier protein dimer]-N6-carboxybiotinyl-L-lysine -> malonyl-CoA + a [biotin carboxyl-carrier-protein dimer]-N6-biotinyl-L-lysine  (cytosol)
   Genes: (THAPS_6770) or (THAPSDRAFT_12234) or (THAPSDRAFT_32789) or (THAPSDRAFT_bd2088) or (THAPSDRAFT_264728) or (THAPS_38171 and THAPSDRAFT_34594) or (THAPSDRAFT_23900) or (THAPSDRAFT_40871) or (THAPSDRAFT_21238) or (THAPSDRAFT_12234 and THAPS_6770) or (THAPSDRAFT_24233) or (THAPSDRAFT_269328)

Genes: THAPSDRAFT_264728, THAPS_38171, THAPSDRAFT_34594, THAPS_6770, THAPSDRAFT_14727, THAPSDRAFT_12234, THAPSDRAFT_263480, THAPSDRAFT_11075, THAPSDRAFT_269908, THAPSDRAFT_11076, THAPSDRAFT_17695, THAPSDRAFT_32789, THAPSDRAFT_bd2088, THAPSDRAFT_23900, THAPSDRAFT_40871, THAPSDRAFT_21238, THAPSDRAFT_24233, THAPSDRAFT_269328, THAPSDRAFT_8968, THAPSDRAFT_31215, THAPSDRAFT_5284, THAPSDRAFT_22596, THAPSDRAFT_22257, THAPSDRAFT_22391, THAPSDRAFT_262009, THAPSDRAFT_262006